Galactose metabolism in Dorea formicigenerans ATCC 27755
Subsystem of EMBL GEMs Dorea formicigenerans ATCC 27755, a genome-scale metabolic model of Dorea formicigenerans ATCC 27755. It holds 3 reactions and 2 genes.
The model file names no subsystems; reactions are grouped by the subsystem or pathway that their identifiers have in BiGG, VMH, KEGG or MetaCyc, so a group may be only a fragment of its pathway.

- Alpha-D-Galactose 1-phosphate + H+ + UTP ⇌ Diphosphate + UDPgalactose in the cytosol. Galactose 1 phosphate uridylyltransferase (EC 2.7.7.64), encoded by galT [WP_005333652_1].
- H2O + Tryptophanyl-beta-D-glucuronide → D-Glucuronate + H+ + L-Tryptophan in the cytosol. Beta-glucuronidase (tryptophanyl), encoded by NQ560_RS04465 [WP_005335295_1].
- L-Tryptophan + UDP-D-glucuronate ⇌ UDP + Tryptophanyl-beta-D-glucuronide in the cytosol. Glucuronosyltransferase (tryptophanyl), no gene assigned.

Genes: galT, NQ560_RS04465